H. lacustris strain nies (asaldivar93/haematococcus_lacustris): G_Transport, extracellular
Organism: an organism or community that the file does not name
51 reactions and 4 genes.
The model file names no subsystems; reactions are grouped by the subsystem or pathway that their identifiers have in BiGG, VMH, KEGG or MetaCyc, so a group may be only a fragment of its pathway.

1. 5-Formyltetrahydrofolate uptake carrier, plasma membrane (5FTHFt)
   (6S)-5-formyl-5,6,7,8-tetrahydrofolate [extracellular] + H+ [extracellular] <=> (6S)-5-formyl-5,6,7,8-tetrahydrofolate [cytoplasm] + H+ [cytoplasm]
   MetaNetX MNXR180653

2. acetate transport in via proton symport (ACt5pp)
   acetate [extracellular] <=> acetate [cytoplasm]

3. adenine transport via diffusion (ADEt)
   adenine [extracellular] <=> adenine [cytoplasm]
   Rhea 71523|71524|71525|71526; MetaNetX MNXR95445

4. acetamide transport, extracellular (ADtr)
   acetamide [extracellular] <=> acetamide [cytoplasm]
   MetaNetX MNXR95496

5. arginine transport, extracellular (ARG_Lte)
   L-arginine [extracellular] <=> L-arginine [cytoplasm]
   Genes: GFH21176.1

6. citalopram transport (extracellular) (CITALt)
   1-[3-(dimethylamino)propyl]-1-(4-fluorophenyl)-1,3-dihydro-2-benzofuran-5-carbonitrile [extracellular] <=> 1-[3-(dimethylamino)propyl]-1-(4-fluorophenyl)-1,3-dihydro-2-benzofuran-5-carbonitrile [cytoplasm]
   MetaNetX MNXR180654

7. CO2 transport, extracellular (CO2t)
   CO2 [extracellular] <=> CO2 [cytoplasm]
   Rhea 74891|74892|74893|74894; MetaNetX MNXR96810

8. D-lactate transport out via proton symport (D_LACt2)
   H+ [cytoplasm] + (R)-lactate [cytoplasm] => H+ [extracellular] + (R)-lactate [extracellular]

9. ethanol transport output via diffusion (ETOHti)
   ethanol [cytoplasm] => ethanol [extracellular]

10. L-glutamine transport via diffusion (GLNt)
   L-glutamine [extracellular] <=> L-glutamine [cytoplasm]
   Rhea 73419|73420|73421|73422; MetaNetX MNXR100259

11. glycolate transport via diffusion (GLYCLTt)
   glycolate [extracellular] <=> glycolate [cytoplasm]
   Rhea 29447|29448|29449|29450; MetaNetX MNXR145094

12. H2O transport, extracellular (H2Ot)
   H2O [extracellular] <=> H2O [cytoplasm]
   Genes: GFH21904.1
   Rhea 29667|29668|29669|29670; MetaNetX MNXR98641

13. hydrogen transport (H2td)
   H2 [cytoplasm] => H2 [extracellular]

14. hco3 transport (HCO3_h_ti)
   H+ [extracellular] + hydrogencarbonate [extracellular] => H+ [cytoplasm] + hydrogencarbonate [cytoplasm]

15. Amino acid transporter (his-L), extracellular (HISt)
   H+ [extracellular] + L-histidine [extracellular] <=> H+ [cytoplasm] + L-histidine [cytoplasm]
   Genes: GFH21176.1

16. L-leucine transport via diffusion (LEUtec)
   L-leucine [extracellular] <=> L-leucine [cytoplasm]

17. lidocaine transport (extracellular) (LIDOt)
   lidocaine [extracellular] <=> lidocaine [cytoplasm]
   MetaNetX MNXR101069

18. monoethylglycinexylidide transport (extracellular) (MEGLYXYLt)
   monoethylglycinexylidide [extracellular] <=> monoethylglycinexylidide [cytoplasm]
   MetaNetX MNXR101455

19. Divalent cation (Mg2+) transport system, extracellular (MG2t)
   Mg(2+) [extracellular] <=> Mg(2+) [cytoplasm]

20. ammonia transport, extracellular (NH4t)
   H+ [extracellular] + NH4(+) [extracellular] <=> H+ [cytoplasm] + NH4(+) [cytoplasm]
   Genes: GFH19375.1
   Rhea 28747|28748|28749|28750; MetaNetX MNXR101950

21. O2 transport in via diffusion (O2t)
   O2 [extracellular] <=> O2 [cytoplasm]
   MetaNetX MNXR102090

22. ornithine transport via diffusion (ORNt)
   L-ornithine [extracellular] <=> L-ornithine [cytoplasm]
   Rhea 71199|71200|71201|71202; MetaNetX MNXR102223

23. Aminophospholipid translocase (pail18111Z160), extracellular (PAIL18111Z160t)
   ATP [cytoplasm] + H2O [cytoplasm] + 1-Phosphatidyl-D-myo-inositol (1-(11Z)-octadecenoyl,2-hexadecanoyl, 18:1(11Z)/16:0) [cytoplasm] => ADP [cytoplasm] + H+ [cytoplasm] + 1-Phosphatidyl-D-myo-inositol (1-(11Z)-octadecenoyl,2-hexadecanoyl, 18:1(11Z)/16:0) [extracellular] + phosphate [cytoplasm]
   Genes: GFH12108.1
   MetaNetX MNXR102329

24. Aminophospholipid translocase (pail1819Z160), extracellular (PAIL1819Z160t)
   ATP [cytoplasm] + H2O [cytoplasm] + 1-Phosphatidyl-D-myo-inositol (1-(9Z)-octadecenoyl,2-hexadecanoyl, 18:1(9Z)/16:0) [cytoplasm] => ADP [cytoplasm] + H+ [cytoplasm] + 1-Phosphatidyl-D-myo-inositol (1-(9Z)-octadecenoyl,2-hexadecanoyl, 18:1(9Z)/16:0) [extracellular] + phosphate [cytoplasm]
   Genes: GFH12108.1
   MetaNetX MNXR102330

25. Aminophospholipid translocase (pe1801819Z), extracellular (PE1801819Zt)
   ATP [cytoplasm] + H2O [cytoplasm] + Phosphatidylethanolamine (18:0/18:1(9Z)) [cytoplasm] => ADP [cytoplasm] + H+ [cytoplasm] + Phosphatidylethanolamine (18:0/18:1(9Z)) [extracellular] + phosphate [cytoplasm]
   Genes: GFH12108.1
   MetaNetX MNXR102446

26. Aminophospholipid translocase (pe1801829Z12Z), extracellular (PE1801829Z12Zt)
   ATP [cytoplasm] + H2O [cytoplasm] + Phosphatidylethanolamine (18:0/18:2(9Z,12Z)) [cytoplasm] => ADP [cytoplasm] + H+ [cytoplasm] + Phosphatidylethanolamine (18:0/18:2(9Z,12Z)) [extracellular] + phosphate [cytoplasm]
   Genes: GFH12108.1
   MetaNetX MNXR102447

27. Aminophospholipid translocase (pe1801835Z9Z12Z), extracellular (PE1801835Z9Z12Zt)
   ATP [cytoplasm] + H2O [cytoplasm] + Phosphatidylethanolamine (18:0/18:3(5Z,9Z,12Z)) [cytoplasm] => ADP [cytoplasm] + H+ [cytoplasm] + Phosphatidylethanolamine (18:0/18:3(5Z,9Z,12Z)) [extracellular] + phosphate [cytoplasm]
   Genes: GFH12108.1
   MetaNetX MNXR102448

28. Aminophospholipid translocase (pe1801845Z9Z12Z15Z), extracellular (PE1801845Z9Z12Z15Zt)
   ATP [cytoplasm] + H2O [cytoplasm] + Phosphatidylethanolamine (18:0/18:4(5Z,9Z,12Z,15Z)) [cytoplasm] => ADP [cytoplasm] + H+ [cytoplasm] + Phosphatidylethanolamine (18:0/18:4(5Z,9Z,12Z,15Z)) [extracellular] + phosphate [cytoplasm]
   Genes: GFH12108.1
   MetaNetX MNXR102449

29. Aminophospholipid translocase (pe18111Z1819Z), extracellular (PE18111Z1819Zt)
   ATP [cytoplasm] + H2O [cytoplasm] + PE(18:1(11Z)/18:1(9Z)) [cytoplasm] => ADP [cytoplasm] + H+ [cytoplasm] + PE(18:1(11Z)/18:1(9Z)) [extracellular] + phosphate [cytoplasm]
   Genes: GFH12108.1
   MetaNetX MNXR102451

30. Aminophospholipid translocase (pe18111Z1829Z12Z), extracellular (PE18111Z1829Z12Zt)
   ATP [cytoplasm] + H2O [cytoplasm] + 1-(11Z-octadecenoyl)-2-(9Z,12Z-octadecadienoyl)-sn-glycero-3-phosphoethanolamine [cytoplasm] => ADP [cytoplasm] + H+ [cytoplasm] + 1-(11Z-octadecenoyl)-2-(9Z,12Z-octadecadienoyl)-sn-glycero-3-phosphoethanolamine [extracellular] + phosphate [cytoplasm]
   Genes: GFH12108.1
   MetaNetX MNXR102452

31. Aminophospholipid translocase (pe18111Z1835Z9Z12Z), extracellular (PE18111Z1835Z9Z12Zt)
   ATP [cytoplasm] + H2O [cytoplasm] + Phosphatidylethanolamine (18:1(11Z)/18:3(5Z,9Z,12Z)) [cytoplasm] => ADP [cytoplasm] + H+ [cytoplasm] + Phosphatidylethanolamine (18:1(11Z)/18:3(5Z,9Z,12Z)) [extracellular] + phosphate [cytoplasm]
   Genes: GFH12108.1
   MetaNetX MNXR102453

32. Aminophospholipid translocase (pe18111Z1845Z9Z12Z15Z), extracellular (PE18111Z1845Z9Z12Z15Zt)
   ATP [cytoplasm] + H2O [cytoplasm] + Phosphatidylethanolamine (18:1(11Z)/18:4(5Z,9Z,12Z,15Z)) [cytoplasm] => ADP [cytoplasm] + H+ [cytoplasm] + Phosphatidylethanolamine (18:1(11Z)/18:4(5Z,9Z,12Z,15Z)) [extracellular] + phosphate [cytoplasm]
   Genes: GFH12108.1
   MetaNetX MNXR102454

33. Aminophospholipid translocase (pe1819Z1819Z), extracellular (PE1819Z1819Zt)
   ATP [cytoplasm] + H2O [cytoplasm] + dioleoyl phosphatidylethanolamine [cytoplasm] => ADP [cytoplasm] + H+ [cytoplasm] + dioleoyl phosphatidylethanolamine [extracellular] + phosphate [cytoplasm]
   Genes: GFH12108.1
   MetaNetX MNXR102455

34. Aminophospholipid translocase (pe1819Z1829Z12Z), extracellular (PE1819Z1829Z12Zt)
   ATP [cytoplasm] + H2O [cytoplasm] + Phosphatidylethanolamine (18:1(9Z)/18:2(9Z,12Z)) [cytoplasm] => ADP [cytoplasm] + H+ [cytoplasm] + Phosphatidylethanolamine (18:1(9Z)/18:2(9Z,12Z)) [extracellular] + phosphate [cytoplasm]
   Genes: GFH12108.1
   MetaNetX MNXR102456

35. Aminophospholipid translocase (pe1819Z1835Z9Z12Z), extracellular (PE1819Z1835Z9Z12Zt)
   ATP [cytoplasm] + H2O [cytoplasm] + Phosphatidylethanolamine (18:1(9Z)/18:3(5Z,9Z,12Z)) [cytoplasm] => ADP [cytoplasm] + H+ [cytoplasm] + Phosphatidylethanolamine (18:1(9Z)/18:3(5Z,9Z,12Z)) [extracellular] + phosphate [cytoplasm]
   Genes: GFH12108.1
   MetaNetX MNXR102457

36. Aminophospholipid translocase (pe1819Z1845Z9Z12Z15Z), extracellular (PE1819Z1845Z9Z12Z15Zt)
   ATP [cytoplasm] + H2O [cytoplasm] + Phosphatidylethanolamine (18:1(9Z)/18:4(5Z,9Z,12Z,15Z)) [cytoplasm] => ADP [cytoplasm] + H+ [cytoplasm] + Phosphatidylethanolamine (18:1(9Z)/18:4(5Z,9Z,12Z,15Z)) [extracellular] + phosphate [cytoplasm]
   Genes: GFH12108.1
   MetaNetX MNXR102458

37. Aminophospholipid translocase (pe1829Z12Z1835Z9Z12Z), extracellular (PE1829Z12Z1835Z9Z12Zt)
   ATP [cytoplasm] + H2O [cytoplasm] + Phosphatidylethanolamine (18:2(9Z,12Z)/18:3(5Z,9Z,12Z)) [cytoplasm] => ADP [cytoplasm] + H+ [cytoplasm] + Phosphatidylethanolamine (18:2(9Z,12Z)/18:3(5Z,9Z,12Z)) [extracellular] + phosphate [cytoplasm]
   Genes: GFH12108.1
   MetaNetX MNXR102460

38. Aminophospholipid translocase (pg18111Z160), extracellular (PG18111Z160t)
   ATP [cytoplasm] + H2O [cytoplasm] + Phosphatidylglycerol (1-(11Z)-octadecenoyl,2-hexadecanoyl, 18:1(11Z)/16:0) [cytoplasm] => ADP [cytoplasm] + H+ [cytoplasm] + Phosphatidylglycerol (1-(11Z)-octadecenoyl,2-hexadecanoyl, 18:1(11Z)/16:0) [extracellular] + phosphate [cytoplasm]
   Genes: GFH12108.1
   MetaNetX MNXR102522

39. Aminophospholipid translocase (pg1819Z160), extracellular (PG1819Z160t)
   ATP [cytoplasm] + H2O [cytoplasm] + Phosphatidylglycerol (1-(9Z)-octadecenoyl,2-hexadecanoyl, 18:1(9Z)/16:0) [cytoplasm] => ADP [cytoplasm] + H+ [cytoplasm] + Phosphatidylglycerol (1-(9Z)-octadecenoyl,2-hexadecanoyl, 18:1(9Z)/16:0) [extracellular] + phosphate [cytoplasm]
   Genes: GFH12108.1
   MetaNetX MNXR102523

40. Aminophospholipid translocase (pgp18111Z160), extracellular (PGP18111Z160t)
   ATP [cytoplasm] + H2O [cytoplasm] + Phosphatidylglycerophosphate (1-(11Z)-octadecenoyl,2-hexadecanoyl, 18:1(11Z)/16:0) [cytoplasm] => ADP [cytoplasm] + H+ [cytoplasm] + Phosphatidylglycerophosphate (1-(11Z)-octadecenoyl,2-hexadecanoyl, 18:1(11Z)/16:0) [extracellular] + phosphate [cytoplasm]
   Genes: GFH12108.1
   MetaNetX MNXR102556

41. Aminophospholipid translocase (pgp1819Z160), extracellular (PGP1819Z160t)
   ATP [cytoplasm] + H2O [cytoplasm] + Phosphatidylglycerophosphate (1-(9Z)-octadecenoyl,2-hexadecanoyl, 18:1(9Z)/16:0) [cytoplasm] => ADP [cytoplasm] + H+ [cytoplasm] + Phosphatidylglycerophosphate (1-(9Z)-octadecenoyl,2-hexadecanoyl, 18:1(9Z)/16:0) [extracellular] + phosphate [cytoplasm]
   Genes: GFH12108.1
   MetaNetX MNXR102557

42. Selenite transport via diffusion, cytosol (SELTt)
   selenite [extracellular] <=> selenite [cytoplasm]
   Rhea 34891|34892|34893|34894; MetaNetX MNXR104325

43. Sulfate:Na+ symporter, extracellular (SO4NA1t)
   Na(+) [extracellular] + sulfate [extracellular] <=> Na(+) [cytoplasm] + sulfate [cytoplasm]
   MetaNetX MNXR104464

44. nucleobase transport, tegafur (extracellular) (TEGAt)
   Tegafur [extracellular] <=> Tegafur [cytoplasm]
   MetaNetX MNXR104777

45. Thiosulfate transport, extracellular (TSULt)
   thiosulfate [extracellular] <=> thiosulfate [cytoplasm]
   Rhea 32807|32808|32809|32810; MetaNetX MNXR104966

46. Urate permease (URATEt)
   H+ [extracellular] + Urate [extracellular] <=> H+ [cytoplasm] + Urate [cytoplasm]
   Rhea 60368|60369|60370|60371; MetaNetX MNXR105145

47. Biotin transport (BTNt)
   biotin [extracellular] <=> biotin [chloroplast]

48. Thiamine transport (THMt)
   thiamine [extracellular] <=> thiamine [chloroplast]

49. L-methionine transport via diffusion (METt)
   L-methionine [extracellular] <=> L-methionine [cytoplasm]

50. L-tryptophan transport via diffusion (TRPt)
   L-tryptophan [extracellular] <=> L-tryptophan [cytoplasm]
   Rhea 70947|70948|70949|70950; MetaNetX MNXR146605

51. glycine transport via diffusion (GLYt)
   glycine [extracellular] <=> glycine [cytoplasm]

Genes: GFH21176.1, GFH21904.1, GFH19375.1, GFH12108.1